One subsystem of Path2Models BMID000000140650, a genome-scale metabolic model of Chloroflexus aurantiacus (strain ATCC 29364 / DSM 637 / Y-400-fl): 31 reactions and 50 genes.
The model assigns no subsystems; reactions are grouped by the KEGG pathway of their KEGG reaction, so a group may be only a fragment of its pathway. Arrows are two-way because the pipeline did not curate directions.

reaction | equation | compartment | EC | gene rule | PMID
GDP-L-fucose:NADP+ 4-oxidoreductase (3,5-epimerizing) | H(+) + GDP-4-dehydro-6-deoxy-alpha-D-mannose(2-) + NADPH ⇌ GDP-beta-L-fucose(2-) + NADP(+) | intracellular | 1.1.1.271 | Chy400_2286 | -
UDP-N-acetylmuramate:NADP+ oxidoreductase | H(+) + UDP-N-acetyl-3-O-(1-carboxylatovinyl)-alpha-D-glucosamine + NADPH ⇌ NADP(+) + UDP-N-acetyl-alpha-D-muramate | intracellular | 1.1.1.158 | Chy400_0816 or MetaCyc_GHIY_827_MONOMER | -
UDP-N-acetylmuramate:NADP+ oxidoreductase | H(+) + NADH(2-) + UDP-N-acetyl-3-O-(1-carboxylatovinyl)-alpha-D-glucosamine ⇌ UDP-N-acetyl-alpha-D-muramate + NAD(+) | intracellular | 1.1.1.158 | Chy400_0816 | -
UDP-glucose:NAD+ 6-oxidoreductase | H2O + UDP-D-glucose(2-) + 2 NAD(+) ⇌ 3 H(+) + 2 NADH(2-) + UDP-alpha-D-glucuronate(3-) | intracellular | 1.1.1.22 | Chy400_3087 or MetaCyc_GHIY_3133_MONOMER | -
UDP-N-acetyl-D-glucosamine:NAD+ 6-oxidoreductase | H2O + UDP-N-acetyl-alpha-D-glucosamine(2-) + 2 NAD(+) ⇌ 3 H(+) + 2 NADH(2-) + UDP-N-2-acetamido-2-deoxy-alpha-D-glucuronate | intracellular | 1.1.1.136 | Chy400_2275 | -
GDP-mannose 4,6-hydro-lyase (GDP-4-dehydro-6-deoxy-D-mannose-forming) | H2O + GDP-4-dehydro-6-deoxy-alpha-D-mannose(2-) ⇌ GDP-alpha-D-mannose | intracellular | 4.2.1.47 | Chy400_1225 or Chy400_2124 or MetaCyc_GHIY_1242_MONOMER | -
GTP:alpha-D-mannose-1-phosphate guanylyltransferase | H(+) + GTP + alpha-D-mannose 1-phosphate(2-) ⇌ diphosphate(3-) + GDP-alpha-D-mannose | intracellular | 2.7.7.13 | Chy400_2904 or Chy400_3205 | -
GDP:D-mannose-1-phosphate guanylyltransferase | H(+) + GDP-alpha-D-mannose + phosphate ⇌ H(+) + GDP(2-) + alpha-D-mannose 1-phosphate(2-) | intracellular | 2.7.7.22 | Chy400_2904 or Chy400_3205 | -
D-mannose 6-phosphate 1,6-phosphomutase | alpha-D-mannose 1-phosphate(2-) ⇌ D-mannopyranose 6-phosphate(2-) | intracellular | 5.4.2.8 | Chy400_0050 or Chy400_1648 or Chy400_3205 or MetaCyc_GHIY_50_MONOMER or MetaCyc_GHIY_1668_MONOMER | -
D-mannose-6-phosphate aldose-ketose-isomerase | beta-D-fructofuranose 6-phosphate(2-) ⇌ D-mannopyranose 6-phosphate(2-) | intracellular | 5.3.1.8 | Chy400_1989 or MetaCyc_GHIY_2013_MONOMER | -
CTP:alpha-D-glucose-1-phosphate cytidylyltransferase | H(+) + diphosphate(3-) + CDP-D-glucose(2-) ⇌ H(+) + CTP(3-) + alpha-D-glucose 1-phosphate(2-) | intracellular | 2.7.7.33 | Chy400_1332 or MetaCyc_GHIY_1351_MONOMER | -
UDP-glucose:alpha-D-galactose-1-phosphate uridylyltransferase | alpha-D-galactose 1-phosphate(2-) + UDP-D-glucose(2-) ⇌ alpha-D-glucose 1-phosphate(2-) + UDP-alpha-D-galactose | intracellular | 2.7.7.12 | Chy400_2894 or Chy400_3109 or MetaCyc_GHIY_2939_MONOMER or MetaCyc_GHIY_3156_MONOMER | -
ATP:alpha-D-glucose-1-phosphate adenylyltransferase | H(+) + ATP + alpha-D-glucose 1-phosphate(2-) ⇌ diphosphate(3-) + ADP-D-glucose | intracellular | 2.7.7.27 | Chy400_2723 or Chy400_2724 or MetaCyc_GHIY_2766_MONOMER | -
UTP:N-acetyl-alpha-D-glucosamine-1-phosphate uridylyltransferase | H(+) + diphosphate(3-) + UDP-N-acetyl-alpha-D-glucosamine(2-) ⇌ H(+) + UTP (3-) + N-acetyl-alpha-D-glucosamine 1-phosphate(2-) | intracellular | 2.7.7.23 | Chy400_1946 | -
Acetyl-CoA:D-glucosamine-1-phosphate N-acetyltransferase | H(+) + CoA + N-acetyl-alpha-D-glucosamine 1-phosphate(2-) ⇌ acetyl-CoA(4-) + alpha-D-glucosamine 1-phosphate(1-) | intracellular | 2.3.1.157 | Chy400_1946 | -
UTP:alpha-D-galactose-1-phosphate uridylyltransferase | H(+) + diphosphate(3-) + UDP-alpha-D-galactose ⇌ H(+) + UTP (3-) + alpha-D-galactose 1-phosphate(2-) | intracellular | 2.7.7.10 | Chy400_2894 or Chy400_3109 | -
ATP:D-galactose 1-phosphotransferase | H(+) + alpha-D-galactose 1-phosphate(2-) + ADP ⇌ ATP + D-galactopyranose | intracellular | 2.7.1.6 | Chy400_4000 | -
alpha-D-Glucose 1-phosphate 1,6-phosphomutase | alpha-D-glucose 6-phosphate(2-) ⇌ alpha-D-glucose 1-phosphate(2-) | intracellular | 5.4.2.10, 5.4.2.2, 5.4.2.5, 5.4.2.6, 5.4.2.8 | MetaCyc_GHIY_1669_MONOMER | -
UDP-glucose 4-epimerase | UDP-D-glucose(2-) ⇌ UDP-alpha-D-galactose | intracellular | 5.1.3.2 | Chy400_0064 or Chy400_1340 or Chy400_1771 or MetaCyc_GHIY_64_MONOMER | -
UDP-N-acetyl-D-glucosamine 2-epimerase | H2O + UDP-N-acetyl-alpha-D-glucosamine(2-) ⇌ H(+) + UDP + N-acetyl-alpha-D-mannosamine | intracellular | 3.2.1.-, 3.2.1.183, 5.1.3.14 | Chy400_4079 | -
D-Mannitol:NAD+ 2-oxidoreductase | N-acetyl-alpha-D-mannosamine ⇌ N-acetyl-D-glucosamine | intracellular | 5.-.-.-, 5.1.3.8 | Chy400_1209 | -
chitobiose N-acetylglucosaminohydrolase | N,N'-diacetylchitobiose + H2O ⇌ 2 N-acetyl-D-glucosamine | intracellular | 3.2.1.52 | Chy400_1215 | -
UDP-N-acetyl-D-glucosamine 2-epimerase | UDP-N-acetyl-alpha-D-glucosamine(2-) ⇌ UDP-N-acetyl-alpha-D-mannosamine | intracellular | 5.1.3.14 | Chy400_4079 or MetaCyc_GHIY_4135_MONOMER | -
Phosphoenolpyruvate:UDP-N-acetyl-D-glucosamine 1-carboxyvinyl-transferase | UDP-N-acetyl-alpha-D-glucosamine(2-) + phosphoenolpyruvate ⇌ UDP-N-acetyl-3-O-(1-carboxylatovinyl)-alpha-D-glucosamine + phosphate | intracellular | 2.5.1.7 | Chy400_2058 or MetaCyc_GHIY_2083_MONOMER | -
CDP-3,6-dideoxy-D-glucose 2-epimerase | CDP-3,6-dideoxy-D-mannose(2-) ⇌ CDP-3,6-dideoxy-D-glucose(2-) | intracellular | 5.1.3.10 | Chy400_1889 | -
alpha-D-Glucose 6-phosphate ketol-isomerase | beta-D-fructofuranose 6-phosphate(2-) ⇌ alpha-D-glucose 6-phosphate(2-) | intracellular | 5.3.1.9 | Chy400_2348 or MetaCyc_GHIY_2377_MONOMER | -
ATP:alpha-D-glucose 6-phosphotransferase | H(+) + alpha-D-glucose 6-phosphate(2-) + ADP ⇌ ATP + alpha-D-glucose | intracellular | 2.7.1.1, 2.7.1.2 | Chy400_2528 or Chy400_3451 | -
Polyphosphate:D-glucose 6-phosphotransferase | an oligophosphate + alpha-D-glucose ⇌ an oligophosphate + alpha-D-glucose 6-phosphate(2-) | intracellular | 2.7.1.63 | Chy400_2528 or Chy400_3451 | -
ATP:D-fructose 6-phosphotransferase | H(+) + ADP + beta-D-fructofuranose 6-phosphate(2-) ⇌ beta-D-fructofuranose + ATP | intracellular | 2.7.1.1, 2.7.1.4 | Chy400_0621 | -
L-glutamine:D-fructose-6-phosphate isomerase (deaminating) | L-glutamine zwitterion + beta-D-fructofuranose 6-phosphate(2-) ⇌ 2-ammonio-2-deoxy-D-glucopyranose 6-phosphate(1-) + L-glutamate | intracellular | 2.6.1.16 | Chy400_0502 or Chy400_1216 or Chy400_3175 or MetaCyc_GHIY_507_MONOMER or MetaCyc_GHIY_1233_MONOMER | -
D-glucosamine-6-phosphate aminohydrolase (ketol isomerizing) | H2O + 2-ammonio-2-deoxy-D-glucopyranose 6-phosphate(1-) ⇌ NH4(+) + beta-D-fructofuranose 6-phosphate(2-) | intracellular | 3.5.99.6 | Chy400_3175 or Chy400_0502 or Chy400_1216 | -

Subsystem: Amino sugar and nucleotide sugar metabolism